Protein export - Rhodococcus erythropolis PR4
KEGG pathway rer03060
Organism: Rhodococcus erythropolis PR4 (Prokaryotes > Bacteria > Actinomycetota > Rhodococcus)
The steps and any description are KEGG's general ones. This genome's genes are matched to them by orthology.
Class: Genetic Information Processing > Folding, sorting and degradation

The protein export is the active transport of proteins from the cytoplasm to the exterior of the cell, or to the periplasmic compartment in Gram-negative bacteria. The sec dependent pathway is the general protein export system that transports newly synthesized proteins into or across the cell membrane. The translocation channel is formed from a conserved trimeric membrane protein complex, called the Sec61/SecY complex. The twin-arginine translocation (Tat) pathway is another protein transport system that transports folded proteins in bacteria, archaea, and chloroplasts. Many Tat systems comprise three functionally different membrane proteins, TatA, TatB, and TatC, but TatA and TatE seem to have overlapping functions, with TatA having by far the more important role.

Genes:
  secY (RER_18730): preprotein translocase SecY subunit [K03076]
  secE (RER_17150): probable preprotein translocase SecE subunit [K03073]
  secG (RER_30330): protein-export membrane protein SecG [K03075]
  secD (RER_29270): protein-export membrane protein SecD [K03072]
  secF (RER_29280): protein-export membrane protein SecF [K03074]
  yajC (RER_29260): putative protein-export membrane protein YajC [K03210]
  RER_47440: putative OxaA family protein [K03217]
  RER_60310: putative OxaA family protein [K03217]
  secA (RER_21730): preprotein translocase SecA subunit [K03070; EC 7.4.2.8]
  ffh (RER_24420): signal recognition particle protein [K03106; EC 3.6.5.4]
  RER_srp0010: bacterial signal recognition particle RNA [K01983]
  ftsY (RER_24380): signal recognition particle receptor [K03110]
  RER_35830: putative anion-transporting ATPase [K01551; EC 7.3.2.7, 7.3.-.-]
  arsA (RER_pREL1-01650): probable arsenite-transporting ATPase [K01551; EC 7.3.2.7, 7.3.-.-]
  RER_12620: putative Sec-independent protein translocase protein [K03116]
  tatA (RER_31680): putative Sec-independent protein translocase protein TatA [K03116]
  tatB (RER_41550): putative Sec-independent protein translocase protein TatB [K03117]
  tatC (RER_31670): putative Sec-independent protein translocase protein TatC [K03118]
  lepB (RER_24580): probable signal peptidase I [K03100; EC 3.4.21.89]
  lepB (RER_55350): signal peptidase I [K03100; EC 3.4.21.89]
  lspA (RER_35350): signal peptidase II [K03101; EC 3.4.23.36]
  RER_pREL1-01160: putative signal peptidase II [K03101; EC 3.4.23.36]
  RER_pREL1-01450: putative signal peptidase II [K03101; EC 3.4.23.36]
  RER_14460: hypothetical membrane protein [K13280; EC 3.4.21.89]
  RER_14480: putative signal peptidase I [K13280; EC 3.4.21.89]
  RER_15530: putative S26 family peptidase [K13280; EC 3.4.21.89]
  RER_49370: putative S26 family peptidase [K13280; EC 3.4.21.89]
  RER_49390: putative signal peptidase I [K13280; EC 3.4.21.89]
